One subsystem of Gut microbiome atlas model msp_0244, a genome-scale metabolic model of [Ruminococcus] sp. CAG:60 / Blautia sp. 2789STDY5608836 (metagenomic species pangenome msp_0244): 3 reactions.
The model file names no subsystems; reactions are grouped by the subsystem or pathway that their identifiers have in BiGG, VMH, KEGG or MetaCyc, so a group may be only a fragment of its pathway.

1. 4-Hydroxybenzoate carboxy-lyase, EC 4.1.1.61
   H+ + 4-Hydroxybenzoate → CO2 + Phenol  (cytosol)

2. Benzoyl phosphate phosphohydrolase, EC 3.6.1.7
   H2O + Benzoyl phosphate → Phosphate + 2 H+ + Benzoate  (cytosol)

3. NADPH:p-benzoquinone oxidoreductase, EC 1.6.5.6, 1.6.5.2
   NADPH + H+ + Chinone → NADP + Quinol  (cytosol)

Subsystem: Aminobenzoate degradation